arsenic detoxification (mammals) in an organism or community that the file does not name
Subsystem of filtered-Reactions.tbl (DriesClose/Validation-PaRMMoSaHN), a genome-scale metabolic model of an organism or community that the file does not name. It holds 11 reactions and 2 genes.

reaction | equation | compartment | EC | gene rule | PMID
rxn01138_c0: Adenosine:phosphate alpha-D-ribosyltransferase | Phosphate + Adenosine <-> Adenine + Ribose 1-phosphate | cytosol | 2.4.2.1 | BCPNCO_10610 | -
rxn01859_c0: Deoxyadenosine:orthophosphate ribosyltransferase | Phosphate + Deoxyadenosine <-> Adenine + deoxyribose-1-phosphate | cytosol | 2.4.2.1 | BCPNCO_10610 | -
rxn01446_c0: Deoxyguanosine:orthophosphate ribosyltransferase | Phosphate + Deoxyguanosine <-> Guanine + deoxyribose-1-phosphate | cytosol | 2.4.2.2, 2.4.2.4 | BCPNCO_08025 or BCPNCO_10610 | -
rxn01548_c0: guanosine:phosphate alpha-D-ribosyltransferase | Phosphate + Guanosine <-> Ribose 1-phosphate + Guanine | cytosol | 2.4.2.1 | BCPNCO_10610 | -
rxn01358_c0: inosine:phosphate alpha-D-ribosyltransferase | Phosphate + Inosine <-> Ribose 1-phosphate + HYXN | cytosol | 2.4.2.1 | BCPNCO_10610 | -
rxn01985_c0: Deoxyinosine:orthophosphate ribosyltransferase | Phosphate + Deoxyinosine <-> HYXN + deoxyribose-1-phosphate | cytosol | 2.4.2.2, 2.4.2.4 | BCPNCO_08025 or BCPNCO_10610 | -
rxn01799_c0: deoxyuridine:orthophosphate 2-deoxy-D-ribosyltransferase | Phosphate + Deoxyuridine <-> Uracil + deoxyribose-1-phosphate | cytosol | 2.4.2.2, 2.4.2.4 | BCPNCO_08025 or BCPNCO_10610 | -
rxn01684_c0: purine-nucleoside:phosphate ribosyltransferase | Phosphate + Nebularine <-> Ribose 1-phosphate + Purine | cytosol | 2.4.2.1 | BCPNCO_10610 | -
rxn01646_c0: N-Ribosylnicotinamide:orthophosphate ribosyltransferase | Phosphate + N-Ribosylnicotinamide -> H+ + Ribose 1-phosphate + Nicotinamide | cytosol | 2.4.2.1 | BCPNCO_10610 | -
rxn01647_c0: Nicotinate D-ribonucleoside:orthophosphate ribosyltransferase | Phosphate + Nicotinate D-ribonucleoside -> H+ + Ribose 1-phosphate + Niacin | cytosol | 2.4.2.1 | BCPNCO_10610 | -
rxn01649_c0: Xanthosine:orthophosphate ribosyltransferase | Phosphate + Xanthosine -> Ribose 1-phosphate + XAN | cytosol | 2.4.2.1 | BCPNCO_10610 | -